Streptomyces_coelicolor_A3(2)_SEED_model (yw595/SEED): genome-scale metabolic model of Streptomyces coelicolor A3(2)
File Seed100226.1.xml in the GitHub repository yw595/SEED.

The model has 1244 reactions, 1199 metabolites and 1006 genes. Metabolites by compartment: cytosol 1052, extracellular 147.

Subsystems (reactions, genes):
- Reactions with no subsystem: 592, 408
- Exchange and demand reactions: 74, 0
- Fatty Acid Biosynthesis FASII: 33, 20
- Purine conversions: 29, 20
- Coenzyme B12 biosynthesis: 27, 17
- pyrimidine conversions: 27, 18
- Folate Biosynthesis: 17, 14
- TCA Cycle: 15, 25
- Methionine Biosynthesis: 15, 12
- Branched-Chain Amino Acid Biosynthesis: 13, 13
- NAD and NADP cofactor biosynthesis global: 12, 15
- Heme and Siroheme Biosynthesis: 12, 12
- De Novo Purine Biosynthesis: 11, 14
- Mevalonate Branch of Isoprenoid Biosynthesis: 10, 10
- Leucine Degradation and HMG-CoA Metabolism: 10, 23
- Coenzyme A Biosynthesis: 10, 12
- Isoleucine degradation: 9, 38
- Histidine Biosynthesis: 9, 10
- Inositol catabolism: 9, 10
- Proline, 4-hydroxyproline uptake and utilization: 8, 7
- Arginine Biosynthesis: 8, 8
- Riboflavin, FMN and FAD metabolism: 8, 9
- n-Phenylalkanoic acid degradation: 8, 20
- Tryptophan synthesis: 8, 10
- Formaldehyde assimilation: Ribulose monophosphate pathway: 8, 15
- Common Pathway For Synthesis of Aromatic Compounds (DAHP synthase to chorismate): 7, 11
- Glycerol and Glycerol-3-phosphate Uptake and Utilization: 7, 15
- Lysine Biosynthesis DAP Pathway: 7, 9
- Inorganic Sulfur Assimilation: 6, 6
- Glutamine, Glutamate, Aspartate and Asparagine Biosynthesis: 6, 13
- Cobalamin synthesis: 6, 8
- Thiamin biosynthesis: 6, 5
- Pyruvate metabolism I: anaplerotic reactions, PEP: 6, 8
- Pentose phosphate pathway: 5, 8
- Sialic Acid Metabolism: 5, 4
- Pyruvate metabolism II: acetyl-CoA, acetogenesis from pyruvate: 5, 9
- Glycolysis and Gluconeogenesis: 5, 7
- Lactose and Galactose Uptake and Utilization: 5, 9
- Pterin biosynthesis: 5, 2
- Pyridoxin (Vitamin B6) Biosynthesis: 5, 6
- Proline Synthesis: 5, 4
- Valine degradation: 5, 23
- Histidine Degradation: 5, 5
- Phenylalanine and Tyrosine Branches from Chorismate: 5, 3
- Ubiquinone Biosynthesis: 5, 8
- Protocatechuate branch of beta-ketoadipate pathway: 4, 7
- D-gluconate and ketogluconates metabolism: 4, 3
- Arginine and Ornithine Degradation: 4, 5
- Deoxyribose and Deoxynucleoside Catabolism: 4, 3
- Pyruvate Alanine Serine Interconversions: 4, 3
- Sucrose Metabolism: 4, 3
- L-rhamnose utilization: 4, 4
- Biotin biosynthesis: 4, 5
- Threonine and Homoserine Biosynthesis: 4, 7
- MLST: 4, 4
- Threonine degradation: 3, 3
- Butanol Biosynthesis: 3, 17
- Entner-Doudoroff Pathway: 3, 4
- Trehalose Biosynthesis: 3, 4
- Lysine degradation: 3, 4
- Aromatic amino acid degradation: 3, 5
- Polyamine Metabolism: 3, 4
- Isoprenoid Biosynthesis: 3, 3
- Serine Biosynthesis: 3, 13
- D-galactarate, D-glucarate and D-glycerate catabolism: 3, 5
- LOS core oligosaccharide biosynthesis: 3, 2
- Glycine cleavage system: 3, 4
- Fermentations: Lactate: 3, 3
- Mannose Metabolism: 3, 3
- Macromolecule biosynthesis: 3, 82
- Fermentations: Mixed acid: 2, 2
- Ribitol, Xylitol, Arabitol, Mannitol and Sorbitol utilization: 2, 3
- Acetyl-CoA fermentation to Butyrate: 2, 9
- Chitin and N-acetylglucosamine utilization: 2, 6
- Dihydroxyacetone kinases: 2, 6
- Di-Inositol-Phosphate biosynthesis: 2, 4
- Methylcitrate cycle: 2, 2
- Glyoxylate bypass: 2, 6
- dTDP-rhamnose synthesis: 2, 2
- Choline and Betaine Uptake and Betaine Biosynthesis: 2, 1
- Alanine biosynthesis: 2, 2
- Methionine Salvage: 2, 3
- D-ribose utilization: 2, 3
- Carotenoids: 2, 5
- Maltose and Maltodextrin Utilization: 2, 6
- One-carbon metabolism by tetrahydropterines: 2, 2
- Glycerolipid and Glycerophospholipid Metabolism in Bacteria: 2, 4
- Methicillin resistance in Staphylococci: 1, 1
- Xylose utilization: 1, 1
- D-Tagatose and Galactitol Utilization: 1, 4
- Fructose utilization: 1, 1
- Protein Acetylation and Deacetylation in Bacteria: 1, 2
- Protection from Reactive Oxygen Species: 1, 4
- Methanogenesis: 1, 1
- Sucrose utilization: 1, 1
- Hexitol degradation: 1, 3
- Calvin-Benson cycle: 1, 1
- Menaquinone and Phylloquinone Biosynthesis: 1, 2
- Glu-tRNA(Gln) transamidation: 1, 1
- Biphenyl Degradation: 1, 2
- Chorismate Synthesis: 1, 3
- tRNA modification Archaea Henri: 1, 1
- Propionyl-CoA to Succinyl-CoA Module: 1, 2
- Teichoic and lipoteichoic acids biosynthesis: 1, 2
- Beta-Glucoside Metabolism: 1, 5
- Threonine anaerobic catabolism gene cluster: 1, 1
- N-linked Glycosylation in Bacteria: 1, 3
- Fructooligosaccharides(FOS) and Raffinose Utilization: 1, 1
- Phenylalanine synthesis: 1, 1
- Catechol branch of beta-ketoadipate pathway: 1, 1
- Siderophore enterobactin biosynthesis and ferric enterbactin transport: 1, 1
- Serine-glyoxylate cycle: 1, 1
- Propanediol utilization: 1, 1
- tRNA processing: 1, 5
- Acetoin, butanediol metabolism: 1, 1
- Terminal cytochrome C oxidases: 1, 4
- D-Galacturonate Utilization: 1, 4
- Transport of Nickel and Cobalt: 1, 8
- Glyoxylate Synthesis: 1, 1

Biomass reaction Biomass: 35.2379 H2O + 40.0531 ATP + 0.0102912 NAD + 0.0102912 NADP + 0.0102912 CoA + 0.0102912 FAD + 0.0102912 Pyridoxal phosphate + 0.0102912 S-Adenosyl-L-methionine + 0.303346 L-Glutamate + 0.0102912 Heme + 0.0102912 Mn2+ + 0.475734 Glycine + 0.0102912 Zn2+ + 0.310965 L-Alanine + 0.0655116 GTP + 0.376206 L-Lysine + 0.172388 L-Aspartate + 0.0102912 Sulfate + 0.224771 L-Arginine + 0.0403616 CTP + 0.303346 L-Glutamine + 0.251915 L-Serine + 0.0102912 TPP + 0.0102912 Cu2+ + 0.13191 L-Methionine + 0.0436068 UTP + 0.0102912 Ca2+ + 0.0633359 L-Tryptophan + 0.20477 L-Phenylalanine + 0.129053 L-Tyrosine + 0.0661932 L-Cysteine + 0.0102912 Tetrahydrofolate + 0.0102912 Cl- + 0.403826 L-Leucine + 0.00551664 dATP + 0.0102912 Putrescine + 0.095242 L-Histidine + 0.18715 L-Proline + 0.172388 L-Asparagine + 0.0102912 Co2+ + 0.357634 L-Valine + 0.217152 L-Threonine + 0.0102912 Calomide + 0.0102912 10-Formyltetrahydrofolate + 0.0102912 K+ + 0.0102912 Riboflavin + 0.0141845 dGTP + 0.0102912 Mg_Mg + 0.0102912 Spermidine + 0.314298 L-Isoleucine + 0.0102912 5-Methyltetrahydrofolate + 0.0141845 dCTP + 0.00551664 TTP + 0.0102912 Siroheme + 0.00185936 Bactoprenyl diphosphate + 0.0102912 Fe2+ + 0.0102912 fe3 + 0.00185936 tcam + 0.0102912 ACP + 0.0343249 phosphatidylethanolamine dioctadecanoyl + 0.0102912 Ubiquinone-8 + 0.00185936 Peptidoglycan polymer (n subunits) + 0.00185936 glycerol teichoic acid (n=45), linked, unsubstituted + 0.00185936 glycerol teichoic acid (n=45), linked, D-ala substituted + 0.00185936 glycerol teichoic acid (n=45), linked, glucose substituted + 0.0343249 Diisoheptadecanoylphosphatidylethanolamine + 0.0343249 Dianteisoheptadecanoylphosphatidylethanolamine + 0.00185936 Stearoyllipoteichoic acid (n=24), linked, unsubstituted + 0.00185936 Isoheptadecanoyllipoteichoic acid (n=24), linked, unsubstituted + 0.00185936 Anteisoheptadecanoyllipoteichoic acid (n=24), linked, unsubstituted + 0.00185936 Stearoyllipoteichoic acid (n=24), linked, glucose substituted + 0.00185936 Isoheptadecanoyllipoteichoic acid (n=24), linked, glucose substituted + 0.00185936 Anteisoheptadecanoyllipoteichoic acid (n=24), linked, glucose substituted + 0.00185936 Stearoyllipoteichoic acid (n=24), linked, N-acetyl-D-glucosamine + 0.00185936 Isoheptadecanoyllipoteichoic acid (n=24), linked, N-acetyl-D-glucosamine + 0.00185936 Anteisoheptadecanoyllipoteichoic acid (n=24), linked, N-acetyl-D-glucosamine + 0.00185936 Stearoyllipoteichoic acid (n=24), linked, D-alanine substituted + 0.00185936 Isoheptadecanoyllipoteichoic acid (n=24), linked, D-alanine substituted + 0.00185936 Anteisoheptadecanoyllipoteichoic acid (n=24), linked, D-alanine substituted + Protein biosynthesis + DNA replication + RNA transcription => 40 ADP + 39.9897 Phosphate + 0.16342 PPi + 40 H+ + 0.0102912 Dimethylbenzimidazole + 0.0102912 Cobinamide + Biomass + 0.0102912 apo-ACP + 0.00743743 Peptidoglycan polymer (n-1 subunits)